Lysine biosynthesis in Lactobacillus helveticus CNRZ32
Subsystem of Lactobacillus helveticus CNRZ32 (Tjmoutinho/Lactobacillus), a genome-scale metabolic model of Lactobacillus helveticus CNRZ32. It holds 7 reactions and 4 genes.
The model file names no subsystems; reactions are grouped by the subsystem or pathway that their identifiers have in BiGG, VMH, KEGG or MetaCyc, so a group may be only a fragment of its pathway.

reaction | equation | compartment | EC | gene rule | PMID
rxn01972_c: N6-Acetyl-LL-2,6-diaminoheptanedioate amidohydrolase | H2O + N-acetyl-LL-2,6-diaminopimelate <-> Acetate + LL-2,6-Diaminopimelate | cytosol | 3.5.1.47 | 326425_._4_._peg_._1118 | -
rxn01974_c: LL-2,6-Diaminoheptanedioate 2-epimerase | LL-2,6-Diaminopimelate <-> meso-2,6-Diaminopimelate | cytosol | 5.1.1.7 | 326425_._4_._peg_._1111 | -
rxn00313_c: meso-2,6-diaminoheptanedioate carboxy-lyase (L-lysine-forming) | H+ + meso-2,6-Diaminopimelate -> CO2 + L-Lysine | cytosol | 4.1.1.20 | 326425_._4_._peg_._1116 | -
rxn02011_c: UDP-N-acetylmuramoyl-L-alanyl-D-glutamate:(L)-meso-2,6-diaminoheptanedioate gamma-ligase (ADP-forming) | ATP + meso-2,6-Diaminopimelate + UDP-N-acetylmuramoyl-L-alanyl-D-glutamate -> ADP + Phosphate + H+ + UDP-N-acetylmuramoyl-L-alanyl-D-gamma-glutamyl-meso-2-6-diaminopimelate | cytosol | 6.3.2.13 | - | -
rxn03164_c: UDP-N-acetylmuramoyl-L-alanyl-D-glutamyl-meso-2,6-diaminoheptanedioate:D-alanyl-D-alanine ligase(ADP-forming) | ATP + Ala-Ala + UDP-N-acetylmuramoyl-L-alanyl-D-gamma-glutamyl-meso-2-6-diaminopimelate -> ADP + Phosphate + H+ + UDP-N-acetylmuramoyl-L-alanyl-D-glutamyl-6-carboxy-L-lysyl-D-alanyl- D-alanine | cytosol | 6.3.2.10, 6.3.2.15 | - | -
rxn03012_c: rxn03012 | L-2-Amino-6-oxopimelate -> H2O + H+ + tetrahydrodipicolinate | cytosol | 3.5.99.- | - | -
rxn03030_c: Acetyl-CoA:L-2,3,4,5-tetrahydrodipicolinate N2-acetyltransferase | H2O + Acetyl-CoA + tetrahydrodipicolinate <-> CoA + L-2-Acetamido-6-oxopimelate | cytosol | 2.3.1.89 | 326425_._4_._peg_._1117 | -

Genes: 326425_._4_._peg_._1117, 326425_._4_._peg_._1111, 326425_._4_._peg_._1118, 326425_._4_._peg_._1116